A KEGG organism pathway
Organism: Chlamydia psittaci Mat116 (Prokaryotes > Bacteria > Chlamydiota > Chlamydia)
Genes are placed on KEGG's reference pathway by orthology. The organism may not use every step.

Reaction sequence 1:
1. beta-D-Glucose 6-phosphate => D-Glucono-1,5-lactone 6-phosphate. beta-D-Glucose 6-phosphate + NADP+ <=> D-Glucono-1,5-lactone 6-phosphate + NADPH + H+ (R02736, EC 1.1.1.363, 1.1.1.49). Catalysed by glucose-6-phosphate 1-dehydrogenase: AO9_02815. Alternatively: beta-D-Glucose 6-phosphate + NAD+ <=> D-Glucono-1,5-lactone 6-phosphate + NADH + H+ (R10907, EC 1.1.1.363). Catalysed by glucose-6-phosphate 1-dehydrogenase: AO9_02815.
2. D-Glucono-1,5-lactone 6-phosphate => 6-Phospho-D-gluconate. D-Glucono-1,5-lactone 6-phosphate + H2O <=> 6-Phospho-D-gluconate (R02035, EC 3.1.1.31). Catalysed by 6-phosphogluconolactonase: AO9_02810.
3. 6-Phospho-D-gluconate => D-Ribulose 5-phosphate. 6-Phospho-D-gluconate + NADP+ <=> D-Ribulose 5-phosphate + CO2 + NADPH + H+ (R01528, EC 1.1.1.44). Catalysed by 6-phosphogluconate dehydrogenase: AO9_02280. Alternatively: 6-Phospho-D-gluconate + NAD+ <=> D-Ribulose 5-phosphate + CO2 + NADH + H+ (R10221, EC 1.1.1.343). Catalysed by 6-phosphogluconate dehydrogenase: AO9_02280.
4. D-Ribulose 5-phosphate <=> D-Xylulose 5-phosphate (R01529, EC 5.1.3.1). Catalysed by ribulose-phosphate 3-epimerase: AO9_02870.
5. From the product of step 3: D-Ribulose 5-phosphate <=> D-Ribose 5-phosphate. D-Ribose 5-phosphate <=> D-Ribulose 5-phosphate (R01056, EC 5.3.1.6). Catalysed by ribose 5-phosphate isomerase A: AO9_03245.
6. D-Ribose 5-phosphate + D-Xylulose 5-phosphate <=> Sedoheptulose 7-phosphate + D-Glyceraldehyde 3-phosphate. Sedoheptulose 7-phosphate + D-Glyceraldehyde 3-phosphate <=> D-Ribose 5-phosphate + D-Xylulose 5-phosphate (R01641, EC 2.2.1.1). Catalysed by transketolase: AO9_04490.
7. Sedoheptulose 7-phosphate + D-Glyceraldehyde 3-phosphate <=> D-Erythrose 4-phosphate + D-Fructose 6-phosphate (R08575, EC 2.2.1.2). Catalysed by transaldolase: AO9_03530.
8. D-Erythrose 4-phosphate + D-Xylulose 5-phosphate <=> D-Fructose 6-phosphate + D-Glyceraldehyde 3-phosphate. D-Fructose 6-phosphate + D-Glyceraldehyde 3-phosphate <=> D-Erythrose 4-phosphate + D-Xylulose 5-phosphate (R01067, EC 2.2.1.1). Catalysed by transketolase: AO9_04490.
9. D-Fructose 6-phosphate <=> alpha-D-Glucose 6-phosphate. alpha-D-Glucose 6-phosphate <=> D-Fructose 6-phosphate (R13199, EC 5.3.1.9). Catalysed by glucose-6-phosphate isomerase: pgi (AO9_03775).
10. alpha-D-Glucose 6-phosphate <=> beta-D-Glucose 6-phosphate (R02739, EC 5.3.1.9). Catalysed by glucose-6-phosphate isomerase: pgi.

Further reactions:
* D-Fructose 6-phosphate => D-Fructose 1,6-bisphosphate. ATP + D-Fructose 6-phosphate <=> ADP + D-Fructose 1,6-bisphosphate (R00756, EC 2.7.1.11). Catalysed by 6-phosphofructokinase 1: AO9_03120.
* D-Fructose 1,6-bisphosphate <=> D-Glyceraldehyde 3-phosphate. D-Fructose 1,6-bisphosphate <=> Glycerone phosphate + D-Glyceraldehyde 3-phosphate (R01068, EC 4.1.2.13). Catalysed by fructose-bisphosphate aldolase, class I: AO9_02615.
* D-Fructose 6-phosphate <=> D-Fructose 1,6-bisphosphate. Diphosphate + D-Fructose 6-phosphate <=> Orthophosphate + D-Fructose 1,6-bisphosphate (R00764, EC 2.7.1.90). Catalysed by diphosphate-dependent phosphofructokinase: AO9_03130.
* alpha-D-Glucose 6-phosphate <=> beta-D-Fructose 6-phosphate (R02740, EC 5.3.1.9). Catalysed by glucose-6-phosphate isomerase: pgi.

Name of this pathway: Pentose phosphate pathway - Chlamydia psittaci Mat116
KEGG pathway cpsa00030
Class: Metabolism > Carbohydrate metabolism

Modules complete in this genome:
* Pentose phosphate pathway (Pentose phosphate cycle) (M00004)
* Pentose phosphate pathway, oxidative phase, glucose-6P => ribulose-5P (M00006)
* Pentose phosphate pathway, non-oxidative phase, fructose-6P => ribose-5P (M00007)
